Cardiolipin Biosynthesis CL(i-14:0/i-13:0/a-21:0/a-15:0)[rac] (PW590433)

Organism: Bos taurus
Category: Metabolic
Propagated by homology from PW394887

Summary:
Cardiolipin (CL) is an important component of the inner mitochondrial membrane where it constitutes about 20% of the total lipid composition. It is essential for the optimal function of numerous enzymes that are involved in mitochondrial energy metabolism (Wikipedia). Cardiolipin biosynthesis occurs mainly in the mitochondria, but there also exists an alternative synthesis route for CDP-diacylglycerol that takes place in the endoplasmic reticulum. This second route may supplement this pathway. All membrane-localized enzymes are coloured dark green in the image. First, dihydroxyacetone phosphate (or glycerone phosphate) from glycolysis is used by the cytosolic enzyme glycerol-3-phosphate dehydrogenase [NAD(+)] to synthesize sn-glycerol 3-phosphate. Second, the mitochondrial outer membrane enzyme glycerol-3-phosphate acyltransferase esterifies an acyl-group to the sn-1 position of sn-glycerol 3-phosphate to form 1-acyl-sn-glycerol 3-phosphate (lysophosphatidic acid or LPA). Third, the enzyme 1-acyl-sn-glycerol-3-phosphate acyltransferase converts LPA into phosphatidic acid (PA or 1,2-diacyl-sn-glycerol 3-phosphate) by esterifying an acyl-group to the sn-2 position of the glycerol backbone. PA is then transferred to the inner mitochondrial membrane to continue cardiolipin synthesis. Fourth, magnesium-dependent phosphatidate cytidylyltransferase catalyzes the conversion of PA into CDP-diacylglycerol. Fifth, CDP-diacylglycerol--glycerol-3-phosphate 3-phosphatidyltransferase synthesizes phosphatidylglycerophosphate (PGP). Sixth, phosphatidylglycerophosphatase and protein-tyrosine phosphatase dephosphorylates PGP to form phosphatidylglycerol (PG). Last, cardiolipin synthase catalyzes the synthesis of cardiolipin by transferring a phosphatidyl group from a second CDP-diacylglycerol to PG. It requires a divalent metal cation cofactor.

Reactions among these elements:
1. Dihydroxyacetone phosphate + NADH => Glycerol 3-phosphate + NAD; catalyst: Glycerol-3-phosphate dehydrogenase [NAD(+)], cytoplasmic (GPD1)
2. Isotetradecanoyl-CoA + Glycerol 3-phosphate => Coenzyme A + LysoPA(i-14:0/0:0); catalyst: Glycerol-3-phosphate acyltransferase
3. LysoPA(i-14:0/0:0) + Isotridecanoyl-CoA => PA(i-14:0/i-13:0) + Coenzyme A; catalyst: 1-Acyl-sn-glycerol-3-phosphate acyltransferase epsilon
4. Cytidine triphosphate + PA(i-14:0/i-13:0) => Pyrophosphate + CDP-DG(i-14:0/i-13:0); catalyst: Phosphatidate cytidylyltransferase 2
5. CDP-DG(i-14:0/i-13:0) + Glycerol 3-phosphate => PGP(i-14:0/i-13:0) + Cytidine monophosphate; catalyst: CDP-diacylglycerol--glycerol-3-phosphate 3-phosphatidyltransferase, mitochondrial

Proteins:
Glycerol-3-phosphate dehydrogenase [NAD(+)], cytoplasmic (GPD1, Q5EA88); Glycerol-3-phosphate dehydrogenase [NAD(+)], cytoplasmic (GPD1, Q2HJE6); Phosphatidate cytidylyltransferase 2 (CDS2, A0JNC1); CDP-diacylglycerol--glycerol-3-phosphate 3-phosphatidyltransferase, mitochondrial (PGS1, Q2KJ28); Glycerol-3-phosphate acyltransferase; 1-Acyl-sn-glycerol-3-phosphate acyltransferase epsilon; Phosphatidylglycerophosphatase and protein-tyrosine phosphatase 1; Cardiolipin synthase

Genes in the diagram:
GPAM, AGPAT4, PTPMT1, CRLS1

Metabolites:
CDP-DG(a-21:0/a-15:0); CDP-DG(i-14:0/i-13:0); Coenzyme A; Cytidine monophosphate; Cytidine triphosphate; Dihydroxyacetone phosphate; Glycerol 3-phosphate; Hydrogen Ion; Isotetradecanoyl-CoA; Isotridecanoyl-CoA; LysoPA(i-14:0/0:0); NAD; NADH; PA(i-14:0/i-13:0); PG(16:0/16:0); PGP(i-14:0/i-13:0); Phosphate; Pyrophosphate; Water